CoA synthesis in Streptococcus agalactiae CCUG 17336
Subsystem of AGORA2 Streptococcus agalactiae CCUG 17336, a genome-scale metabolic model of Streptococcus agalactiae CCUG 17336, version 2.01. It holds 10 reactions and 11 genes.

1. 2 dehydropantoate formaldehyde lyase 3 methyl 2 oxobutanoate forming
   2-Dehydropantoate <=> 3-methyl-2-oxobutanoate + formaldehyde  (cytosol)
   Genes: SAG0050_RS117285

2. acyl-carrier protein synthase, EC 2.7.8.7
   apoprotein + CoA => acyl carrier protein + H+ + adenosine 3,5-bismonophosphate(4-)  (cytosol)
   Genes: SAG0050_RS118010 or (WP_000448265.1 or SAG0050_RS118085)

3. 2-dehydropantoate 2-reductase, EC 1.1.1.169
   2-Dehydropantoate + H+ + NADPH => NADP+ + (R)-Pantoate  (cytosol)
   Genes: 1105253.3.895.peg

4. Pantothenate Kinase, EC 2.7.1.33
   ATP + (R)-Pantothenate => D-4-Phosphopantothenate + ADP + H+  (cytosol)
   Genes: 1105253.3.1947_7.peg

5. Phosphopantothenate-Cysteine Ligase, EC 6.3.2.-, 6.3.2.5
   D-4-Phosphopantothenate + ATP + L-cysteine => N-((R)-4-Phosphopantothenoyl)-L-cysteine + AMP + H+ + Diphosphate  (cytosol)
   Genes: SAG0050_RS112040

6. Phosphopantothenoylcysteine Decarboxylase, EC 4.1.1.36
   N-((R)-4-Phosphopantothenoyl)-L-cysteine + H+ => CO2 + Pantetheine 4-phosphate  (cytosol)
   Genes: 1105253.3.1844.peg

7. Phosphopantetheine Adenylyltransferase (Ec 2.7.7.3)
   ATP + H+ + Pantetheine 4-phosphate => Dephospho-CoA + Diphosphate  (cytosol)
   Genes: 1105253.3.1119_15.peg

8. Dephospho Coenzyme A Kinase, EC 2.7.1.24
   ATP + Dephospho-CoA => ADP + CoA + H+  (cytosol)
   Genes: 1105253.3.1085_12.peg

9. ATP:Pantothenate 4-Phosphotransferase, EC 2.7.1.33
   ATP + pantetheine <=> ADP + H+ + Pantetheine 4-phosphate  (cytosol)
   Genes: 1105253.3.1947_7.peg

10. (R)-4-Phosphopantothenate:L-Cysteine Ligase Ec:6.3.2.5
   D-4-Phosphopantothenate + CTP + L-cysteine => N-((R)-4-Phosphopantothenoyl)-L-cysteine + CMP + H+ + Diphosphate  (cytosol)
   Genes: 1105253.3.1845.peg

Genes: SAG0050_RS117285, SAG0050_RS118010, WP_000448265.1, SAG0050_RS118085, 1105253.3.1085_12.peg, 1105253.3.895.peg, 1105253.3.1947_7.peg, 1105253.3.1844.peg, SAG0050_RS112040, 1105253.3.1119_15.peg, 1105253.3.1845.peg